A KEGG organism pathway
Organism: Staphylococcus aureus subsp. aureus MW2 (CA-MRSA) (Prokaryotes > Bacteria > Bacilli > Staphylococcus)
The steps and any description are KEGG's general ones. This genome's genes are matched to them by orthology.

Reactions
* Phenylpyruvate <=> L-Phenylalanine. L-Phenylalanine + 2-Oxoglutarate <=> Phenylpyruvate + L-Glutamate (R00694, EC 2.6.1.9). Catalysed by histidinol-phosphate aminotransferase: ORFID:MW0686 (MW0686), ORFID:MW2596 (MW2596).
* D-Phenylalanine <=> Phenylpyruvate. D-Phenylalanine + 2-Oxoglutarate <=> Phenylpyruvate + D-Glutamate (R01582, EC 2.6.1.21). Catalysed by D-alanine transaminase: MW1693.

The pathway described above: Phenylalanine metabolism - Staphylococcus aureus subsp. aureus MW2 (CA-MRSA)
KEGG pathway sam00360
Class: Metabolism > Amino acid metabolism
